AGORA2 Escherichia coli P0299917 8: Phenylalanine metabolism
Organism: Escherichia coli P0299917 8
27 reactions and 29 genes.

- 3-hydroxycinnamic acid + H+ + NADH + O2 -> 2,3-dihydroxicinnamic acid + H2O + NAD+ in the cytosol. 3-hydroxycinnamate hydroxylase (EC 1.14.13.-), encoded by ECP02999178_RS04725. MetaNetX MNXR156.
- 3-(3-hydroxy-phenyl)propionate + H+ + NADH + O2 -> 3-(2,3-Dihydroxyphenyl)propanoate + H2O + NAD+ in the cytosol. 3-(3-hydroxy-phenyl)propionate hydroxylase (EC 1.14.13.-), encoded by ECP02999178_RS04725. MetaNetX MNXR162.
- trans-Cinnamate + H+ + NADH + O2 -> cis-3-(3-carboxyethenyl)-3,5-cyclohexadiene-1,2-diol + NAD+ in the cytosol. Cinnamate dioxygenase (EC 1.14.12.19, 1.14.12.-), encoded by ECP02999178_RS17285 or ECP02999178_RS17290. MetaNetX MNXR1169.
- cis-3-(3-carboxyethenyl)-3,5-cyclohexadiene-1,2-diol + NAD+ -> 2,3-dihydroxicinnamic acid + H+ + NADH in the cytosol. 2,3-dihydroxycinnamate dehydrogenase (EC 1.3.1.87), encoded by ECP02999178_RS17300. MetaNetX MNXR1546.
- D-Erythrose 4-phosphate + H2O + Phosphoenolpyruvate -> 2-Dehydro-3-deoxy-D-arabino-heptonate 7-phosphate + phosphate in the cytosol. 3-deoxy-D-arabino-heptulosonate 7-phosphate synthetase (EC 4.1.2.15), encoded by unknown gene and (ECP02999178_RS06970 or ECP02999178_RS17635 or ECP02999178_RS13105) and unknown gene. MetaNetX MNXR1486.
- 2-Dehydro-3-deoxy-D-arabino-heptonate 7-phosphate -> 3-Dehydroquinate + phosphate in the cytosol. 3-dehydroquinate synthase (EC 4.2.3.4), encoded by ECP02999178_RS21655. MetaNetX MNXR1594.
- 3-Dehydroquinate -> 3-Dehydroshikimate + H2O in the cytosol. 3-dehydroquinate dehydratase, irreversible (EC 4.2.1.10), encoded by ECP02999178_RS13040. MetaNetX MNXR55233.
- 3-Dehydroshikimate + H+ + NADPH <-> NADP+ + Shikimate in the cytosol. shikimate dehydrogenase (EC 1.1.1.25), encoded by ECP02999178_RS02030 or ECP02999178_RS13035. MetaNetX MNXR55917.
- ATP + Shikimate -> ADP + H+ + Shikimate 5-phosphate in the cytosol. shikimate kinase (EC 2.7.1.71), encoded by 1116054.3.1005_3.peg or 1116054.3.4252_1.peg. MetaNetX MNXR4842.
- Phosphoenolpyruvate + Shikimate 5-phosphate <-> 5-O-(1-Carboxyvinyl)-3-phosphoshikimate + phosphate in the cytosol. 3-phosphoshikimate 1-carboxyvinyltransferase (EC 2.5.1.19), encoded by 1116054.3.1614_6.peg. MetaNetX MNXR4464.
- 5-O-(1-Carboxyvinyl)-3-phosphoshikimate -> chorismate + phosphate in the cytosol. chorismate synthase (EC 4.2.3.5), encoded by 1116054.3.3193_9.peg. MetaNetX MNXR1160.
- chorismate -> Prephenate in the cytosol. chorismate mutase (EC 5.4.99.5), encoded by 1116054.3.3449_10_13.peg or 1116054.3.3450_10_23.peg. MetaNetX MNXR1159.
- L-Arogenate + Oxaloacetate <-> L-aspartate + Prephenate in the cytosol. L-arogenate:2-oxoglutarate aminotransferase (EC 2.6.1.57), encoded by 1116054.3.1634_21.peg or 1116054.3.2896_20.peg or 1116054.3.5010_16.peg or 1116054.3.5373_21.peg. MetaNetX MNXR8691.
- H+ + Prephenate -> CO2 + H2O + keto-phenylpyruvate in the cytosol. prephenate dehydratase (EC 4.2.1.51), encoded by 1116054.3.3449_10_13.peg. MetaNetX MNXR4404.
- 2-Oxoglutarate + L-phenylalanine <-> L-glutamate + keto-phenylpyruvate in the cytosol. Phenylalanine Transaminase (EC 2.6.1.1, 2.6.1.42, 2.6.1.5, 2.6.1.57, 2.6.1.58, 2.6.1.9), encoded by 1116054.3.1634_21.peg or 1116054.3.2896_20.peg or 1116054.3.5010_16.peg or 1116054.3.5373_21.peg. Rhea 25155; KEGG R00694; MetaNetX MNXR102631.
- O2 + keto-phenylpyruvate -> 2-Hydroxyphenylacetate + CO2 in the cytosol. Phenylpyruvate:Oxygen Oxidoreductase (Hydroxylating, Decarboxylating) (EC 1.13.11.27), encoded by ECP02999178_RS26300. Rhea 31110; KEGG R01372; MetaNetX MNXR103126.
- H2O + 2-Hydroxy-6-oxonona-2,4-diene-1,9-dioate -> H+ + 2-Oxopent-4-enoate + Succinate in the cytosol. 2-hydroxy-6-ketonona-2,4-dienedioic acid hydrolase (EC 3.7.1.-), encoded by ECP02999178_RS04735. MetaNetX MNXR71753.
- H2O + 2-Oxopent-4-enoate -> 4-Hydroxy-2-oxopentanoate in the cytosol. 2-oxopent-4-enoate hydratase (EC 4.2.1.80), encoded by ECP02999178_RS04740. MetaNetX MNXR69594.
- 4-Hydroxy-2-oxopentanoate -> Acetaldehyde + Pyruvate in the cytosol. 4-hydroxy-2-oxopentanoate aldolase (EC 4.1.3.39), encoded by ECP02999178_RS04750. MetaNetX MNXR2997.
- H2O + 2-hydroxy-6-ketononatrienedioate -> Fumarate + H+ + 2-Oxopent-4-enoate in the cytosol. 2-hydroxy-6-ketononotrienedioate hydrolase (EC 3.7.1.14), encoded by ECP02999178_RS04735. MetaNetX MNXR79300.
- H+ + Melilotate + NADH + O2 -> 3-(2,3-Dihydroxyphenyl)propanoate + H2O + NAD+ in the cytosol. Melilotate 3-monooxygenase (EC 1.14.13.4), encoded by ECP02999178_RS04725. MetaNetX MNXR7422.
- H+ + NADH + O2 + Phenylpropanoate -> cis-3-(3-carboxyethyl)-3,5-cyclohexadiene-1,2-diol + NAD+ in the cytosol. Phenylpropanoate Dioxygenase (EC 1.14.12.19), encoded by ECP02999178_RS17285 or ECP02999178_RS17290 or (ECP02999178_RS17305 and ECP02999178_RS17295). MetaNetX MNXR4410.
- cis-3-(3-carboxyethyl)-3,5-cyclohexadiene-1,2-diol + NAD+ -> 3-(2,3-Dihydroxyphenyl)propanoate + H+ + NADH in the cytosol. 2,3-dihydroxyphenylpropionate dehydrogenase (EC 1.3.1.87), encoded by ECP02999178_RS17300. MetaNetX MNXR1582.
- H2O + NAD+ + phenylacetaldehyde -> 2 H+ + NADH + phenylacetate in the cytosol. Phenylacetaldehyde:NAD+ Oxidoreductase Phenylalanine Metabolism Styrene Degradation (EC 1.2.1.5), encoded by ECP02999178_RS11020. MetaNetX MNXR652.
- ATP + CoA + phenylacetate -> AMP + phenylacetyl-CoA(4-) + Diphosphate in the cytosol. Phenylacetate Coenzyme A Ligase (EC 6.2.1.30), encoded by ECP02999178_RS11085. Rhea 20959; KEGG R02539; MetaNetX MNXR102315.
- H2O + O2 + phenylacetyl-CoA(4-) -> cis-dihydrodiol derivative of phenylacetyl-CoA in the cytosol. predicted multicomponent oxygenase/reductase subunit for phenylacetic acid degradation (EC 1.14.13.149), no gene assigned.
- CoA + cis-dihydrodiol derivative of phenylacetyl-CoA + H2O -> Acetyl-CoA + 3-hydroxyadipyl-CoA in the cytosol. Beta-ketoadipyl-CoA thiolase (EC 2.3.1.16), no gene assigned.

Genes: ECP02999178_RS04725, 1116054.3.3449_10_13.peg, 1116054.3.3450_10_23.peg, 1116054.3.3193_9.peg, ECP02999178_RS17285, ECP02999178_RS17290, ECP02999178_RS06970, ECP02999178_RS17635, ECP02999178_RS13105, ECP02999178_RS17300, ECP02999178_RS21655, ECP02999178_RS13040, ECP02999178_RS04735, ECP02999178_RS04750, 1116054.3.1634_21.peg, 1116054.3.2896_20.peg, 1116054.3.5010_16.peg, 1116054.3.5373_21.peg, ECP02999178_RS04740, ECP02999178_RS11085, ECP02999178_RS26300, ECP02999178_RS17305, ECP02999178_RS17295, 1116054.3.1614_6.peg, ECP02999178_RS02030, ECP02999178_RS13035, 1116054.3.1005_3.peg, 1116054.3.4252_1.peg, ECP02999178_RS11020